Alanine and aspartate metabolism in Bacillus cereus BAG6O 2
Subsystem of AGORA2 Bacillus cereus BAG6O 2, a genome-scale metabolic model of Bacillus cereus BAG6O 2, version 2.01. It holds 15 reactions and 34 genes.

reaction | equation | compartment | EC | gene rule | PMID
L-alanine dehydrogenase | L-alanine + H2O + NAD+ => H+ + NADH + Ammonium + Pyruvate | cytosol | 1.4.1.1 | 1053193.3.2165.peg or 1053193.3.4944.peg or 1053193.3.5885.peg | -
ala-L[c]:3-oxopropanoate aminotransferase | 2-methyl-3-oxopropanoate + L-alanine <=> (S)-3-aminoisobutyric acid + Pyruvate | cytosol | 2.6.1.18 | WP_002202140.1 or WP_002112937.1 | -
Alanine Racemase | L-alanine <=> D-alanine | cytosol | 5.1.1.1 | 1053193.3.3362.peg or 1053193.3.4673.peg | -
D-alanine--D-alanine ligase (EC 6.3.2.4) | 2 D-alanine + ATP => ADP + D-Alanyl-D-alanine + H+ + phosphate | cytosol | 6.3.2.4 | - | -
D-Amino acid dehydrogenase | D-alanine + FAD + H2O => FADH2 + Ammonium + Pyruvate | cytosol | 1.4.99.1 | IEM_RS01105 | -
D-Aspartate:2-oxoglutarate aminotransferase | 4-hydroxy-2-oxoglutarate(2-) + D-aspartate <=> erythro-4-hydroxy-L-glutamate(1-) + Oxaloacetate | cytosol | - | WP_002202140.1 or WP_002112937.1 | -
Aspartate Transaminase | 2-Oxoglutarate + L-aspartate <=> L-glutamate + Oxaloacetate | cytosol | 2.6.1.1 | 1053193.3.1306.peg or 1053193.3.193.peg or 1053193.3.203.peg or 1053193.3.2436.peg or 1053193.3.2441.peg or 1053193.3.277.peg or 1053193.3.322.peg or 1053193.3.3453.peg or 1053193.3.3855.peg or 1053193.3.647.peg | -
D-Aspartate Oxidase | D-aspartate + H2O + O2 => Hydrogen peroxide + Ammonium + Oxaloacetate | cytosol | - | WP_002110330.1 | -
N-Acetyl-L-Aspartate Amidohydrolase | N-acetyl-L-aspartate(2-) + H2O => Acetate + L-aspartate | cytosol | 3.5.1.15 | IEM_RS15605 | -
Argininosuccinate Synthase | L-aspartate + ATP + L-citrulline => AMP + N(omega)-(L-Arginino)succinate + H+ + Diphosphate | cytosol | 6.3.4.5 | 1053193.3.2172_23.peg | -
Argininosuccinate Lyase | N(omega)-(L-Arginino)succinate <=> L-arginine + Fumarate | cytosol | 4.3.2.1 | 1053193.3.1085_26.peg or 1053193.3.2171_26.peg or 1053193.3.4709_25.peg | -
Asparagine Synthase (Glutamine-Hydrolysing) | L-aspartate + ATP + L-glutamine + H2O => AMP + L-asparagine + L-glutamate + H+ + Diphosphate | cytosol | 6.3.5.4 | 1053193.3.1225_11.peg or 1053193.3.3209_11.peg or 1053193.3.3684_11.peg or 1053193.3.4266_11.peg | -
L-Asparagine Amidohydrolase / Cyanoamino Acid Metabolism / Nitrogen Metabolism Ec:3.5.1.1 Ec:3.5.1.38 | L-asparagine + H2O => L-aspartate + Ammonium | cytosol | 3.5.1.38 | 1053193.3.3909_15.peg | -
asparagine synthetase | L-aspartate + ATP + Ammonium => AMP + L-asparagine + H+ + Diphosphate | cytosol | 6.3.1.1 | 1053193.3.3631.peg | -
L-aspartase | L-aspartate => Fumarate + Ammonium | cytosol | 4.3.1.1 | WP_002114006.1 or WP_002200956.1 or IEM_RS24105 or IEM_RS17705 | -